One subsystem of AGORA2 Bacillus cereus BDRD Cer4, a genome-scale metabolic model of Bacillus cereus BDRD Cer4, version 2.01: 184 reactions and 236 genes (part 2 of 2).

91. Glycyl-L-glutamate transport via ABC system
   ATP [cytosol] + Glycyl-L-glutamate [extracellular space] + H2O [cytosol] => ADP [cytosol] + Glycyl-L-glutamate [cytosol] + H+ [cytosol] + phosphate [cytosol]
   Genes: (BCERE0015_RS01135 or BCERE0015_RS05655 or BCERE0015_RS27580 or BCERE0015_RS00935) or (BCERE0015_RS05645 or BCERE0015_RS03835 or BCERE0015_RS11565 or BCERE0015_RS00925 or BCERE0015_RS11035 or BCERE0015_RS01125 or BCERE0015_RS27590) or (BCERE0015_RS01130 or BCERE0015_RS05650 or BCERE0015_RS27585 or BCERE0015_RS00930) or (BCERE0015_RS17330 or BCERE0015_RS17340 or BCERE0015_RS08265 or BCERE0015_RS14815 or BCERE0015_RS00965 or BCERE0015_RS00940 or BCERE0015_RS05635 or BCERE0015_RS14640 or BCERE0015_RS05665 or BCERE0015_RS01115 or BCERE0015_RS09970 or BCERE0015_RS17335 or BCERE0015_RS00970 or BCERE0015_RS27600 or BCERE0015_RS04030)
   MetaNetX MNXR66729

92. Transport of Glycylleucine by the Apical Pept1 Amino Acid Transporters
   Glycylleucine [extracellular space] + H+ [extracellular space] => Glycylleucine [cytosol] + H+ [cytosol]
   Genes: (BCERE0015_RS27580 or BCERE0015_RS00935 or BCERE0015_RS01135 or BCERE0015_RS05655) or (BCERE0015_RS27590 or BCERE0015_RS11035 or BCERE0015_RS01125 or BCERE0015_RS00925 or BCERE0015_RS11565 or BCERE0015_RS05645 or BCERE0015_RS03835) or (BCERE0015_RS05650 or BCERE0015_RS27585 or BCERE0015_RS00930 or BCERE0015_RS01130) or (BCERE0015_RS05635 or BCERE0015_RS14815 or BCERE0015_RS00940 or BCERE0015_RS00965 or BCERE0015_RS17330 or BCERE0015_RS17340 or BCERE0015_RS08265 or BCERE0015_RS00970 or BCERE0015_RS27600 or BCERE0015_RS04030 or BCERE0015_RS05665 or BCERE0015_RS14640 or BCERE0015_RS01115 or BCERE0015_RS09970 or BCERE0015_RS17335)
   MetaNetX MNXR100350

93. Glycyl-L-methionine transport via ABC system
   ATP [cytosol] + Glycyl-L-methionine [extracellular space] + H2O [cytosol] => ADP [cytosol] + Glycyl-L-methionine [cytosol] + H+ [cytosol] + phosphate [cytosol]
   Genes: (BCERE0015_RS00935 or BCERE0015_RS27580 or BCERE0015_RS05655 or BCERE0015_RS01135) or (BCERE0015_RS11565 or BCERE0015_RS05645 or BCERE0015_RS03835 or BCERE0015_RS27590 or BCERE0015_RS01125 or BCERE0015_RS11035 or BCERE0015_RS00925) or (BCERE0015_RS05650 or BCERE0015_RS27585 or BCERE0015_RS00930 or BCERE0015_RS01130) or (BCERE0015_RS17330 or BCERE0015_RS17340 or BCERE0015_RS08265 or BCERE0015_RS05635 or BCERE0015_RS14815 or BCERE0015_RS00965 or BCERE0015_RS00940 or BCERE0015_RS14640 or BCERE0015_RS05665 or BCERE0015_RS01115 or BCERE0015_RS09970 or BCERE0015_RS17335 or BCERE0015_RS00970 or BCERE0015_RS27600 or BCERE0015_RS04030)
   MetaNetX MNXR66730

94. Glycyl-L-phenylalanine transport via ABC system
   ATP [cytosol] + Glycylphenylalanine [extracellular space] + H2O [cytosol] => ADP [cytosol] + Glycylphenylalanine [cytosol] + H+ [cytosol] + phosphate [cytosol]
   Genes: (BCERE0015_RS05655 or BCERE0015_RS01135 or BCERE0015_RS00935 or BCERE0015_RS27580) or (BCERE0015_RS03835 or BCERE0015_RS05645 or BCERE0015_RS11565 or BCERE0015_RS00925 or BCERE0015_RS11035 or BCERE0015_RS01125 or BCERE0015_RS27590) or (BCERE0015_RS27585 or BCERE0015_RS00930 or BCERE0015_RS05650 or BCERE0015_RS01130) or (BCERE0015_RS14815 or BCERE0015_RS05635 or BCERE0015_RS00965 or BCERE0015_RS00940 or BCERE0015_RS17330 or BCERE0015_RS17340 or BCERE0015_RS08265 or BCERE0015_RS00970 or BCERE0015_RS27600 or BCERE0015_RS04030 or BCERE0015_RS14640 or BCERE0015_RS05665 or BCERE0015_RS01115 or BCERE0015_RS09970 or BCERE0015_RS17335)
   MetaNetX MNXR29610

95. Glycyl-L-proline transport via ABC system
   ATP [cytosol] + Glycylproline [extracellular space] + H2O [cytosol] => ADP [cytosol] + Glycylproline [cytosol] + H+ [cytosol] + phosphate [cytosol]
   Genes: (BCERE0015_RS27580 or BCERE0015_RS00935 or BCERE0015_RS05655 or BCERE0015_RS01135) or (BCERE0015_RS27590 or BCERE0015_RS01125 or BCERE0015_RS11035 or BCERE0015_RS00925 or BCERE0015_RS11565 or BCERE0015_RS03835 or BCERE0015_RS05645) or (BCERE0015_RS27585 or BCERE0015_RS00930 or BCERE0015_RS05650 or BCERE0015_RS01130) or (BCERE0015_RS14815 or BCERE0015_RS00940 or BCERE0015_RS05635 or BCERE0015_RS00965 or BCERE0015_RS08265 or BCERE0015_RS17330 or BCERE0015_RS17340 or BCERE0015_RS27600 or BCERE0015_RS04030 or BCERE0015_RS00970 or BCERE0015_RS09970 or BCERE0015_RS17335 or BCERE0015_RS14640 or BCERE0015_RS05665 or BCERE0015_RS01115)
   MetaNetX MNXR27780

96. Glycyl-L-tyrosine transport via ABC system
   ATP [cytosol] + Glycyl-L-tyrosine [extracellular space] + H2O [cytosol] => ADP [cytosol] + Glycyl-L-tyrosine [cytosol] + H+ [cytosol] + phosphate [cytosol]
   Genes: (BCERE0015_RS00935 or BCERE0015_RS27580 or BCERE0015_RS05655 or BCERE0015_RS01135) or (BCERE0015_RS11035 or BCERE0015_RS01125 or BCERE0015_RS27590 or BCERE0015_RS00925 or BCERE0015_RS11565 or BCERE0015_RS05645 or BCERE0015_RS03835) or (BCERE0015_RS01130 or BCERE0015_RS05650 or BCERE0015_RS27585 or BCERE0015_RS00930) or (BCERE0015_RS14815 or BCERE0015_RS00965 or BCERE0015_RS05635 or BCERE0015_RS00940 or BCERE0015_RS08265 or BCERE0015_RS17340 or BCERE0015_RS17330 or BCERE0015_RS04030 or BCERE0015_RS27600 or BCERE0015_RS00970 or BCERE0015_RS17335 or BCERE0015_RS09970 or BCERE0015_RS01115 or BCERE0015_RS05665 or BCERE0015_RS14640)
   MetaNetX MNXR29611

97. H2O Transport via Diffusion
   H2O [extracellular space] <=> H2O [cytosol]
   MetaNetX MNXR98641

98. h2s transport (diffusion)
   Hydrogen sulfide [extracellular space] <=> Hydrogen sulfide [cytosol]
   MetaNetX MNXR31666

99. Heme transport via ABC system, EC 3.6.3.41
   ATP [cytosol] + H2O [cytosol] + Protoheme [extracellular space] => ADP [cytosol] + H+ [cytosol] + Protoheme [cytosol] + phosphate [cytosol]
   MetaNetX MNXR76153

100. hexanesulfonate transport via ABC system
   ATP [cytosol] + H2O [cytosol] + hexanesulfonate [extracellular space] => ADP [cytosol] + H+ [cytosol] + hexanesulfonate [cytosol] + phosphate [cytosol]
   Genes: BCERE0015_RS14460 and BCERE0015_RS14450 and BCERE0015_RS14455
   MetaNetX MNXR79916

101. Mercury (Hg+2) ABC transporter
   ATP [cytosol] + H2O [cytosol] + Hg2+ [cytosol] => ADP [cytosol] + H+ [cytosol] + Hg2+ [extracellular space] + phosphate [cytosol]
   Genes: BCERE0015_RS18925 or BCERE0015_RS02070
   MetaNetX MNXR2956

102. L-histidine reversible transport via proton symport
   H+ [extracellular space] + L-histidine [extracellular space] <=> H+ [cytosol] + L-histidine [cytosol]
   MetaNetX MNXR2972

103. Hypoxanthine Transport
   Hypoxanthine [extracellular space] <=> Hypoxanthine [cytosol]
   Genes: BCERE0015_RS03200 or BCERE0015_RS03585
   MetaNetX MNXR100749

104. L-isoleucine transport via ABC system
   ATP [cytosol] + H2O [cytosol] + L-isoleucine [extracellular space] => ADP [cytosol] + H+ [cytosol] + L-isoleucine [cytosol] + phosphate [cytosol]
   Genes: 526978.3.1737_26.peg or 526978.3.1738_23.peg or 526978.3.1739_24.peg or 526978.3.1740_25.peg or 526978.3.1741_22.peg
   MetaNetX MNXR3094

105. L-isoleucine reversible transport via proton symport
   H+ [extracellular space] + L-isoleucine [extracellular space] <=> H+ [cytosol] + L-isoleucine [cytosol]
   Genes: BCERE0015_RS10290 or BCERE0015_RS03180 or BCERE0015_RS22590 or BCERE0015_RS03840 or BCERE0015_RS09510 or BCERE0015_RS06960
   MetaNetX MNXR3095

106. Transport of L-Isoleucine  via Sodium Symport
   L-isoleucine [extracellular space] + Sodium [extracellular space] => L-isoleucine [cytosol] + Sodium [cytosol]
   Genes: 526978.3.1250_27.peg or 526978.3.1842_27.peg or 526978.3.1996_27.peg or 526978.3.445_27.peg or 526978.3.446_28.peg
   MetaNetX MNXR100823

107. Indole-3-pyruvate decarboxylase, EC 4.1.1.43, 4.1.1.74
   H+ + Indolepyruvate <=> CO2 + indol-3-ylacetaldehyde  (cytosol)
   Genes: BCERE0015_RS12080
   MetaNetX MNXR3106

108. isethionate transport via ABC system
   ATP [cytosol] + H2O [cytosol] + Isethionic acid [extracellular space] => ADP [cytosol] + H+ [cytosol] + Isethionic acid [cytosol] + phosphate [cytosol]
   Genes: BCERE0015_RS14460 and BCERE0015_RS14455 and BCERE0015_RS14450
   MetaNetX MNXR3136

109. Isoniazid permease
   Isoniazid [extracellular space] <=> Isoniazid [cytosol]

110. L-cysteate transport via ABC system
   L-cysteate(1-) [extracellular space] + ATP [cytosol] + H2O [cytosol] => L-cysteate(1-) [cytosol] + ADP [cytosol] + H+ [cytosol] + phosphate [cytosol]
   Genes: BCERE0015_RS14460 and BCERE0015_RS14450 and BCERE0015_RS14455
   MetaNetX MNXR27800

111. L-leucine transport via ABC system
   ATP [cytosol] + H2O [cytosol] + L-leucine [extracellular space] => ADP [cytosol] + H+ [cytosol] + L-leucine [cytosol] + phosphate [cytosol]
   Genes: 526978.3.1737_26.peg or 526978.3.1738_23.peg or 526978.3.1739_24.peg or 526978.3.1740_25.peg or 526978.3.1741_22.peg
   MetaNetX MNXR3222

112. L-leucine reversible transport via proton symport
   H+ [extracellular space] + L-leucine [extracellular space] <=> H+ [cytosol] + L-leucine [cytosol]
   Genes: BCERE0015_RS22590 or BCERE0015_RS03180 or BCERE0015_RS03840 or BCERE0015_RS09510 or BCERE0015_RS06960 or BCERE0015_RS10290
   MetaNetX MNXR3223

113. Transport of L-Leucine via Sodium Symport
   L-leucine [extracellular space] + Sodium [extracellular space] => L-leucine [cytosol] + Sodium [cytosol]
   Genes: 526978.3.1250_27.peg or 526978.3.1842_27.peg or 526978.3.1996_27.peg or 526978.3.445_27.peg or 526978.3.446_28.peg
   MetaNetX MNXR101056

114. L-lysine transport out via proton antiport (cytoplasm to extracellular)
   H+ [extracellular space] + L-lysine [cytosol] => H+ [cytosol] + L-lysine [extracellular space]
   Genes: BCERE0015_RS11800 or BCERE0015_RS07850 or BCERE0015_RS09790

115. L-Lactate Reversible Transport via Proton Symport
   H+ [extracellular space] + L-lactate [extracellular space] <=> H+ [cytosol] + L-lactate [cytosol]
   Genes: BCERE0015_RS03065 or BCERE0015_RS05945 or WP_000109096.1 or BCERE0015_RS25385 or WP_001099335.1
   MetaNetX MNXR101277

116. maltohexaose transport via ABC system
   ATP [cytosol] + H2O [cytosol] + Maltohexaose [extracellular space] => ADP [cytosol] + H+ [cytosol] + Maltohexaose [cytosol] + phosphate [cytosol]
   Genes: BCERE0015_RS19310 or BCERE0015_RS19305 or BCERE0015_RS19330 or BCERE0015_RS19315
   MetaNetX MNXR55687

117. Maltotriose transport via ABC system, EC 3.6.3
   ATP [cytosol] + H2O [cytosol] + maltotriose [extracellular space] => ADP [cytosol] + H+ [cytosol] + maltotriose [cytosol] + phosphate [cytosol]
   Genes: BCERE0015_RS19315 and BCERE0015_RS19305 and BCERE0015_RS19310 and BCERE0015_RS19330
   MetaNetX MNXR55689

118. maltose transport via ABC system, EC 3.6.3.19
   ATP [cytosol] + H2O [cytosol] + Maltose [extracellular space] => ADP [cytosol] + H+ [cytosol] + Maltose [cytosol] + phosphate [cytosol]
   Genes: BCERE0015_RS19330 or (BCERE0015_RS19310 and BCERE0015_RS19305 and BCERE0015_RS19315)
   MetaNetX MNXR3403

119. maltose transport via PEP:Pyr PTS
   Maltose [extracellular space] + Phosphoenolpyruvate [cytosol] => Maltose 6-phosphate [cytosol] + Pyruvate [cytosol]
   Genes: BCERE0015_RS01880 and BCERE0015_RS20535 and BCERE0015_RS01880 and unknown gene
   MetaNetX MNXR3404

120. D-mannose transport via PEP:Pyr PTS
   D-Mannose [extracellular space] + Phosphoenolpyruvate [cytosol] => D-Mannose 6-phosphate [cytosol] + Pyruvate [cytosol]
   Genes: unknown genes and BCERE0015_RS20535
   MetaNetX MNXR3429

121. Methanol Diffusion
   methanol [extracellular space] <=> methanol [cytosol]
   MetaNetX MNXR101464

122. L-methionyl-L-alanine transport via ABC system
   ATP [cytosol] + H2O [cytosol] + L-methionyl-L-alanine [extracellular space] => ADP [cytosol] + H+ [cytosol] + L-methionyl-L-alanine [cytosol] + phosphate [cytosol]
   Genes: (BCERE0015_RS01135 or BCERE0015_RS05655 or BCERE0015_RS00935 or BCERE0015_RS27580) or (BCERE0015_RS11565 or BCERE0015_RS03835 or BCERE0015_RS05645 or BCERE0015_RS01125 or BCERE0015_RS11035 or BCERE0015_RS27590 or BCERE0015_RS00925) or (BCERE0015_RS01130 or BCERE0015_RS05650 or BCERE0015_RS27585 or BCERE0015_RS00930) or (BCERE0015_RS00940 or BCERE0015_RS14815 or BCERE0015_RS05635 or BCERE0015_RS00965 or BCERE0015_RS08265 or BCERE0015_RS17340 or BCERE0015_RS17330 or BCERE0015_RS04030 or BCERE0015_RS27600 or BCERE0015_RS00970 or BCERE0015_RS17335 or BCERE0015_RS09970 or BCERE0015_RS01115 or BCERE0015_RS05665 or BCERE0015_RS14640)
   MetaNetX MNXR79907

123. D-methionine transport via ABC system
   ATP [cytosol] + H2O [cytosol] + D-Methionine [extracellular space] => ADP [cytosol] + H+ [cytosol] + D-Methionine [cytosol] + phosphate [cytosol]
   Genes: unknown gene and (BCERE0015_RS00870 or BCERE0015_RS24410 or BCERE0015_RS24415 or BCERE0015_RS01550 or WP_033685432.1) and (BCERE0015_RS01545 or BCERE0015_RS00860 or BCERE0015_RS24405)
   MetaNetX MNXR3489

124. L-methionine S-oxide transport via ABC system
   ATP [cytosol] + H2O [cytosol] + L-Methionine Sulfoxide [extracellular space] => ADP [cytosol] + H+ [cytosol] + L-Methionine Sulfoxide [cytosol] + phosphate [cytosol]
   Genes: (BCERE0015_RS24405 or BCERE0015_RS01545 or BCERE0015_RS00860) and (BCERE0015_RS00870 or BCERE0015_RS24410 or WP_033685432.1 or BCERE0015_RS01550 or BCERE0015_RS24415) and unknown gene
   MetaNetX MNXR3496

125. L-methionine R-oxide transport via ABC system
   ATP [cytosol] + H2O [cytosol] + L-methionine-R-sulfoxide [extracellular space] => ADP [cytosol] + H+ [cytosol] + L-methionine-R-sulfoxide [cytosol] + phosphate [cytosol]
   Genes: (BCERE0015_RS00870 or BCERE0015_RS24410 or BCERE0015_RS24415 or BCERE0015_RS01550 or WP_033685432.1) and (BCERE0015_RS24405 or BCERE0015_RS01545 or BCERE0015_RS00860) and unknown gene
   MetaNetX MNXR27805

126. L-methionine transport via ABC system
   ATP [cytosol] + H2O [cytosol] + L-methionine [extracellular space] => ADP [cytosol] + H+ [cytosol] + L-methionine [cytosol] + phosphate [cytosol]
   Genes: 526978.3.2554_28.peg or 526978.3.2555_27.peg or 526978.3.2556_26.peg or 526978.3.4929_24.peg or 526978.3.5531_24.peg
   MetaNetX MNXR3503

127. L-methionine reversible transport via proton symport
   H+ [extracellular space] + L-methionine [extracellular space] <=> H+ [cytosol] + L-methionine [cytosol]
   Genes: 526978.3.1243.peg

128. Menaquinone Secretion/ Uptake (Menaquinone 8)
   Menaquinone 8 [cytosol] <=> Menaquinone 8 [extracellular space]

129. mannitol transport via PEP:Pyr PTS
   D-Mannitol [extracellular space] + Phosphoenolpyruvate [cytosol] => D-Mannitol 1-phosphate [cytosol] + Pyruvate [cytosol]
   Genes: unknown genes and BCERE0015_RS20535 and unknown gene
   MetaNetX MNXR38088

130. manganese transport in via proton symport
   H+ [extracellular space] + Mn2+ [extracellular space] => H+ [cytosol] + Mn2+ [cytosol]
   Genes: BCERE0015_RS08225
   MetaNetX MNXR69476

131. molybdate transport via ABC system, EC 3.6.3.29
   ATP [cytosol] + H2O [cytosol] + Molybdate [extracellular space] => ADP [cytosol] + H+ [cytosol] + Molybdate [cytosol] + phosphate [cytosol]
   Genes: BCERE0015_RS01005
   MetaNetX MNXR3623

132. MOPS transport via ABC system
   ATP [cytosol] + H2O [cytosol] + 3-(n-Morpholino)Propanesulfonic Acid [extracellular space] => ADP [cytosol] + H+ [cytosol] + 3-(n-Morpholino)Propanesulfonic Acid [cytosol] + phosphate [cytosol]
   Genes: BCERE0015_RS14455 and BCERE0015_RS14450 and BCERE0015_RS14460
   MetaNetX MNXR79918

133. Menaquinone 7 secretion
   Menaquinone 7 [cytosol] => Menaquinone 7 [extracellular space]

134. methanesulfonate transport via ABC system (periplasm)
   ATP [cytosol] + H2O [cytosol] + methanesulfonate [extracellular space] => ADP [cytosol] + H+ [cytosol] + methanesulfonate [cytosol] + phosphate [cytosol]
   Genes: BCERE0015_RS14455 and BCERE0015_RS14450 and BCERE0015_RS14460
   MetaNetX MNXR3635

135. Uptake of Nicotinic Acid
   Nicotinate [extracellular space] => Nicotinate [cytosol]
   Genes: 526978.3.5324.peg
   MetaNetX MNXR3743

136. Sodium Proton Antiporter (H:Na Is 1:1)
   H+ [extracellular space] + Sodium [cytosol] <=> H+ [cytosol] + Sodium [extracellular space]
   Genes: (BCERE0015_RS22895 or BCERE0015_RS03925 or BCERE0015_RS24120) or (WP_000399967.1 or BCERE0015_RS03225) or ((BCERE0015_RS03225 or WP_000399967.1) and (WP_000711525.1 or WP_000843992.1 or BCERE0015_RS01675))
   MetaNetX MNXR101803

137. Transport of Ammonium ion, EC 3.2.1.18
   Ammonium [extracellular space] <=> Ammonium [cytosol]
   MetaNetX MNXR82602

138. NMN permease
   NMN [extracellular space] => NMN [cytosol]
   Genes: 526978.3.2423_8.peg
   MetaNetX MNXR3830

139. nitrate transport in via proton symport
   H+ [extracellular space] + Nitrate [extracellular space] => H+ [cytosol] + Nitrate [cytosol]
   Genes: BCERE0015_RS10555
   MetaNetX MNXR3846

140. nitrate transport in via nitrite antiport
   Nitrite [cytosol] + Nitrate [extracellular space] => Nitrite [extracellular space] + Nitrate [cytosol]
   Genes: 526978.3.2052_15.peg

141. O2 transport in via diffusion
   O2 [extracellular space] => O2 [cytosol]

142. Orotate Transporter
   H+ [extracellular space] + Orotate [extracellular space] => H+ [cytosol] + Orotate [cytosol]

143. Oxalate secretion by diffusion
   oxalate(2-) [cytosol] => oxalate(2-) [extracellular space]

144. Lead (Pb+2) ABC transporter
   ATP [cytosol] + H2O [cytosol] + Lead [cytosol] => ADP [cytosol] + H+ [cytosol] + Lead [extracellular space] + phosphate [cytosol]
   Genes: BCERE0015_RS18925 or BCERE0015_RS02070
   MetaNetX MNXR94339

145. pimelate transport via diffusion, reversible
   Pimelate [extracellular space] <=> Pimelate [cytosol]

146. phosphate transport via ABC system, EC 3.6.3.27
   ATP [cytosol] + H2O [cytosol] + phosphate [extracellular space] => ADP [cytosol] + H+ [cytosol] + 2 phosphate [cytosol]
   Genes: BCERE0015_RS19385 and (BCERE0015_RS19370 or BCERE0015_RS03310) and (BCERE0015_RS19380 or BCERE0015_RS03320) and (BCERE0015_RS03315 or BCERE0015_RS19375)
   MetaNetX MNXR4293

147. PIt6b irreversible
   H+ [extracellular space] + phosphate [extracellular space] => H+ [cytosol] + phosphate [cytosol]
   Genes: BCERE0015_RS07020

148. PIt7ir
   3 Sodium [extracellular space] + phosphate [extracellular space] => 3 Sodium [cytosol] + phosphate [cytosol]
   Genes: BCERE0015_RS03755

149. Pantothenate sodium symporter
   Sodium [extracellular space] + (R)-Pantothenate [extracellular space] => Sodium [cytosol] + (R)-Pantothenate [cytosol]
   Genes: 526978.3.3424.peg or 526978.3.3518_1.peg
   MetaNetX MNXR103054

150. Diphosphate export via proton symport
   H+ [cytosol] + Diphosphate [cytosol] => H+ [extracellular space] + Diphosphate [extracellular space]
   Genes: BCERE0015_RS07020
   MetaNetX MNXR29077

151. Transport of Proline via Pat4
   L-proline [extracellular space] <=> L-proline [cytosol]
   Genes: BCERE0015_RS14030
   MetaNetX MNXR4457

152. L proline transport in via proton symport
   H+ [extracellular space] + L-proline [extracellular space] => H+ [cytosol] + L-proline [cytosol]
   Genes: BCERE0015_RS14030

153. Na+/Proline-L Symporter
   Sodium [extracellular space] + L-proline [extracellular space] => Sodium [cytosol] + L-proline [cytosol]
   Genes: BCERE0015_RS05895
   MetaNetX MNXR103197

154. Putrescine-ABC transport, EC 3.6.3.31
   ATP [cytosol] + H2O [cytosol] + Putrescine [extracellular space] => ADP [cytosol] + H+ [cytosol] + phosphate [cytosol] + Putrescine [cytosol]
   Genes: BCERE0015_RS06190 and unknown gene and BCERE0015_RS06185 and BCERE0015_RS06180 and unknown genes and BCERE0015_RS06175
   MetaNetX MNXR29076

155. riboflavin transport in via proton symport reversible
   H+ [extracellular space] + Riboflavin [extracellular space] <=> H+ [cytosol] + Riboflavin [cytosol]
   Genes: BCERE0015_RS07160
   MetaNetX MNXR4624

156. Riboflavin Transport (ATP Dependent)
   ATP [cytosol] + H2O [cytosol] + Riboflavin [extracellular space] => ADP [cytosol] + H+ [cytosol] + phosphate [cytosol] + Riboflavin [cytosol]
   Genes: 526978.3.1289.peg
   MetaNetX MNXR104031

157. salicin transport via PEP:Pyr PTS
   Phosphoenolpyruvate [cytosol] + Salicin [extracellular space] => Pyruvate [cytosol] + Salicin 6-phosphate [cytosol]
   Genes: unknown genes and BCERE0015_RS20535 and unknown gene
   MetaNetX MNXR55898

158. D sorbitol transport via PEPPyr PTS
   Phosphoenolpyruvate [cytosol] + D-glucitol [extracellular space] => Pyruvate [cytosol] + D-Sorbitol 6-phosphate [cytosol]
   Genes: BCERE0015_RS20535 and unknown genes
   MetaNetX MNXR4785

159. sulfate transport in via proton symport
   H+ [extracellular space] + sulfate [extracellular space] <=> H+ [cytosol] + sulfate [cytosol]
   Genes: BCERE0015_RS02860 or BCERE0015_RS04200
   MetaNetX MNXR4870

160. spermidine transport via ABC system, EC 3.6.3.31
   ATP [cytosol] + H2O [cytosol] + Spermidine [extracellular space] => ADP [cytosol] + H+ [cytosol] + phosphate [cytosol] + Spermidine [cytosol]
   Genes: unknown gene and BCERE0015_RS06185 and BCERE0015_RS06190 and unknown gene and BCERE0015_RS06175 and unknown gene and BCERE0015_RS06180
   MetaNetX MNXR29075

161. succinate transport via proton symport
   H+ [extracellular space] + Succinate [extracellular space] <=> H+ [cytosol] + Succinate [cytosol]
   MetaNetX MNXR4949

162. sucrose transport via PEP:Pyr PTS, EC 2.7.1.69
   Phosphoenolpyruvate [cytosol] + Sucrose [extracellular space] => Pyruvate [cytosol] + Sucrose 6-phosphate [cytosol]
   Genes: BCERE0015_RS03615 and BCERE0015_RS03615 and unknown gene and BCERE0015_RS20535
   MetaNetX MNXR4963

163. sulfoacetate transport via ABC system
   ATP [cytosol] + H2O [cytosol] + sulfoacetate [extracellular space] => ADP [cytosol] + H+ [cytosol] + phosphate [cytosol] + sulfoacetate [cytosol]
   Genes: BCERE0015_RS14450 and BCERE0015_RS14455 and BCERE0015_RS14460
   MetaNetX MNXR4964

164. sulfate transport via ABC system, EC 3.6.3.25
   ATP [cytosol] + H2O [cytosol] + sulfate [extracellular space] => ADP [cytosol] + H+ [cytosol] + phosphate [cytosol] + sulfate [cytosol]
   Genes: BCERE0015_RS05180 and BCERE0015_RS05190 and BCERE0015_RS05185 and BCERE0015_RS05195
   MetaNetX MNXR4968

165. taurine transport via ABC system, EC 3.6.3.36
   ATP [cytosol] + H2O [cytosol] + Taurine [extracellular space] => ADP [cytosol] + H+ [cytosol] + phosphate [cytosol] + Taurine [cytosol]
   Genes: BCERE0015_RS14455 and BCERE0015_RS14450 and BCERE0015_RS14460
   MetaNetX MNXR4988

166. thiamine transport via ABC system
   ATP [cytosol] + H2O [cytosol] + Thiamin [extracellular space] => ADP [cytosol] + H+ [cytosol] + phosphate [cytosol] + Thiamin [cytosol]
   Genes: 526978.3.4720_24.peg or 526978.3.4721_25.peg or 526978.3.481_25.peg or 526978.3.482_24.peg or 526978.3.483_23.peg or 526978.3.64_24.peg or 526978.3.65_23.peg or 526978.3.66_25.peg
   MetaNetX MNXR5051

167. L-threonine reversible transport via proton symport
   H+ [extracellular space] + L-threonine [extracellular space] <=> H+ [cytosol] + L-threonine [cytosol]
   MetaNetX MNXR5067

168. trehalose transport via PEP:Pyr PTS, EC 2.7.1.69
   Phosphoenolpyruvate [cytosol] + Trehalose [extracellular space] => Pyruvate [cytosol] + alpha,alpha-Trehalose 6-phosphate [cytosol]
   Genes: BCERE0015_RS02970 and unknown gene and BCERE0015_RS20535 and BCERE0015_RS02970
   MetaNetX MNXR5126

169. thiosulfate transport via ABC system, EC 3.6.3.25
   ATP [cytosol] + H2O [cytosol] + thiosulfate(2-) [extracellular space] => ADP [cytosol] + H+ [cytosol] + phosphate [cytosol] + thiosulfate(2-) [cytosol]
   Genes: BCERE0015_RS05180 or BCERE0015_RS05195
   MetaNetX MNXR5156

170. uracil transport in via proton symport
   H+ [extracellular space] + uracil [extracellular space] => H+ [cytosol] + uracil [cytosol]
   Genes: BCERE0015_RS18115

171. L-valine transport via ABC system
   ATP [cytosol] + H2O [cytosol] + L-valine [extracellular space] => ADP [cytosol] + H+ [cytosol] + phosphate [cytosol] + L-valine [cytosol]
   Genes: 526978.3.1737_26.peg or 526978.3.1738_23.peg or 526978.3.1739_24.peg or 526978.3.1740_25.peg or 526978.3.1741_22.peg
   MetaNetX MNXR5322

172. L-valine reversible transport via proton symport
   H+ [extracellular space] + L-valine [extracellular space] <=> H+ [cytosol] + L-valine [cytosol]
   Genes: BCERE0015_RS10290 or BCERE0015_RS22590 or BCERE0015_RS03180 or BCERE0015_RS03840 or BCERE0015_RS09510 or BCERE0015_RS06960
   MetaNetX MNXR5323

173. L-Valine Transport in via Sodium Symport
   Sodium [extracellular space] + L-valine [extracellular space] => Sodium [cytosol] + L-valine [cytosol]
   Genes: 526978.3.1250_27.peg or 526978.3.1842_27.peg or 526978.3.1996_27.peg or 526978.3.445_27.peg or 526978.3.446_28.peg
   MetaNetX MNXR105189

174. xanthine transport in via proton symport
   H+ [extracellular space] + Xanthine [extracellular space] => H+ [cytosol] + Xanthine [cytosol]
   Genes: 526978.3.1375.peg or 526978.3.5071.peg or 526978.3.5301.peg

175. Major Facilitator (Mfs) Tcdb:2.A.18.6.3
   L-glutamate [extracellular space] + Sodium [extracellular space] => L-glutamate [cytosol] + Sodium [cytosol]
   Genes: BCERE0015_RS06690 or BCERE0015_RS25330

176. Major Facilitator(MFS) TCDB:2.A.1.14.6
   Chloride [extracellular space] <=> Chloride [cytosol]
   Genes: BCERE0015_RS26295 or WP_000182456.1
   MetaNetX MNXR1218

177. Major Facilitator (Mfs) Tcdb:2.A.18.8.1
   H+ [extracellular space] + L-serine [extracellular space] => H+ [cytosol] + L-serine [cytosol]
   Genes: BCERE0015_RS03195 or (BCERE0015_RS15750 or BCERE0015_RS15180)

178. Major Facilitator (Mfs) Tcdb:2.A.1.44.1
   L-serine [extracellular space] <=> L-serine [cytosol]
   Genes: 526978.3.3054_11.peg or 526978.3.3168_11.peg
   MetaNetX MNXR104354

179. Copper transport via ABC system, EC 3.6.3.4
   ATP [cytosol] + Cu2+ [extracellular space] + H2O [cytosol] => ADP [cytosol] + Cu2+ [cytosol] + H+ [cytosol] + phosphate [cytosol]
   Genes: BCERE0015_RS18925 or BCERE0015_RS02070
   MetaNetX MNXR19990

180. Copper export via ATPase, EC 3.6.3, 3.6.3.4
   ATP [cytosol] + Cu2+ [cytosol] + H2O [cytosol] => ADP [cytosol] + Cu2+ [extracellular space] + H+ [cytosol] + phosphate [cytosol]
   Genes: BCERE0015_RS18925 or BCERE0015_RS02070
   MetaNetX MNXR19990

181. magnesium transport via ABC system, EC 3.6.3.2
   ATP [cytosol] + H2O [cytosol] + magnesium [extracellular space] => ADP [cytosol] + H+ [cytosol] + magnesium [cytosol] + phosphate [cytosol]
   MetaNetX MNXR3513

182. magnesium transport in/out via permease (no H+)
   magnesium [cytosol] <=> magnesium [extracellular space]
   Genes: (WP_000964949.1 or WP_000932389.1) or (WP_002026281.1 or BCERE0015_RS09925 or BCERE0015_RS20335 or BCERE0015_RS27970)
   MetaNetX MNXR3516

183. D-ribose transport out via ABC system
   ATP [cytosol] + H2O [cytosol] + D-ribose [cytosol] => ADP [cytosol] + H+ [cytosol] + phosphate [cytosol] + D-ribose [extracellular space]
   Genes: (BCERE0015_RS03570 or BCERE0015_RS02810) and BCERE0015_RS02820 and BCERE0015_RS02805 and (BCERE0015_RS02815 or BCERE0015_RS03575)
   MetaNetX MNXR69860

184. D-ribose transport via ABC system, EC 3.6.3.17
   ATP [cytosol] + H2O [cytosol] + D-ribose [extracellular space] => ADP [cytosol] + H+ [cytosol] + phosphate [cytosol] + D-ribose [cytosol]
   Genes: BCERE0015_RS02820 and (BCERE0015_RS02810 or BCERE0015_RS03570) and (BCERE0015_RS02815 or BCERE0015_RS03575) and BCERE0015_RS02805
   MetaNetX MNXR69860

Subsystem: Transport, extracellular